Fatty acid metabolism - Anabaena sp. WA102
KEGG pathway awa01212
Organism: Anabaena sp. WA102 (Prokaryotes > Bacteria > Cyanobacteriota > Anabaena)
The steps and any description are KEGG's general ones. This genome's genes are matched to them by orthology.
Class: Pathway map

Fatty acid biosynthesis, elongation (module M00083, complete in this genome)
1) Acetyl-[acyl-carrier protein] + Malonyl-[acyl-carrier protein] => Acetoacetyl-[acp]. Acetyl-[acyl-carrier protein] + Malonyl-[acyl-carrier protein] <=> Acetoacetyl-[acp] + CO2 + Acyl-carrier protein (R04355, EC 2.3.1.179). Catalysed by 3-oxoacyl-[acyl-carrier-protein] synthase II: AA650_05130, AA650_25425.
2) Acetoacetyl-[acp] => (3R)-3-Hydroxybutanoyl-[acyl-carrier protein]. (3R)-3-Hydroxybutanoyl-[acyl-carrier protein] + NADP+ <=> Acetoacetyl-[acp] + NADPH + H+ (R04533, EC 1.1.1.100). Catalysed by 3-oxoacyl-[acyl-carrier protein] reductase: AA650_15370, AA650_16595.
3) (3R)-3-Hydroxybutanoyl-[acyl-carrier protein] => But-2-enoyl-[acyl-carrier protein]. (3R)-3-Hydroxybutanoyl-[acyl-carrier protein] <=> But-2-enoyl-[acyl-carrier protein] + H2O (R04428, EC 4.2.1.59). Catalysed by 3-hydroxyacyl-[acyl-carrier-protein] dehydratase: AA650_22285.
4) But-2-enoyl-[acyl-carrier protein] => Butyryl-[acp]. Butyryl-[acp] + NAD+ <=> But-2-enoyl-[acyl-carrier protein] + NADH + H+ (R04429, EC 1.3.1.9). Catalysed by enoyl-[acyl-carrier protein] reductase I: AA650_08580. Alternatively: Butyryl-[acp] + NADP+ <=> But-2-enoyl-[acyl-carrier protein] + NADPH + H+ (R04430, EC 1.3.1.10). Catalysed by enoyl-[acyl-carrier protein] reductase I: AA650_08580.
5) Butyryl-[acp] + Malonyl-[acyl-carrier protein] => 3-Oxohexanoyl-[acp]. Butyryl-[acp] + Malonyl-[acyl-carrier protein] <=> 3-Oxohexanoyl-[acp] + CO2 + Acyl-carrier protein (R04952, EC 2.3.1.179). Catalysed by 3-oxoacyl-[acyl-carrier-protein] synthase II: AA650_05130, AA650_25425.
6) 3-Oxohexanoyl-[acp] => (3R)-3-Hydroxyhexanoyl-[acyl-carrier protein]. (3R)-3-Hydroxyhexanoyl-[acyl-carrier protein] + NADP+ <=> 3-Oxohexanoyl-[acp] + NADPH + H+ (R04953, EC 1.1.1.100). Catalysed by 3-oxoacyl-[acyl-carrier protein] reductase: AA650_15370, AA650_16595.
7) (3R)-3-Hydroxyhexanoyl-[acyl-carrier protein] => trans-Hex-2-enoyl-[acp]. (3R)-3-Hydroxyhexanoyl-[acyl-carrier protein] <=> trans-Hex-2-enoyl-[acp] + H2O (R04954, EC 4.2.1.59). Catalysed by 3-hydroxyacyl-[acyl-carrier-protein] dehydratase: AA650_22285.
8) trans-Hex-2-enoyl-[acp] => Hexanoyl-[acp]. Hexanoyl-[acp] + NAD+ <=> trans-Hex-2-enoyl-[acp] + NADH + H+ (R04955, EC 1.3.1.9). Catalysed by enoyl-[acyl-carrier protein] reductase I: AA650_08580. Alternatively: Hexanoyl-[acp] + NADP+ <=> trans-Hex-2-enoyl-[acp] + NADPH + H+ (R04956, EC 1.3.1.10). Catalysed by enoyl-[acyl-carrier protein] reductase I: AA650_08580.
9) Hexanoyl-[acp] + Malonyl-[acyl-carrier protein] => 3-Oxooctanoyl-[acp]. Hexanoyl-[acp] + Malonyl-[acyl-carrier protein] <=> 3-Oxooctanoyl-[acp] + CO2 + Acyl-carrier protein (R04957, EC 2.3.1.179). Catalysed by 3-oxoacyl-[acyl-carrier-protein] synthase II: AA650_05130, AA650_25425.
10) 3-Oxooctanoyl-[acp] => (3R)-3-Hydroxyoctanoyl-[acyl-carrier protein]. (3R)-3-Hydroxyoctanoyl-[acyl-carrier protein] + NADP+ <=> 3-Oxooctanoyl-[acp] + NADPH + H+ (R04536, EC 1.1.1.100). Catalysed by 3-oxoacyl-[acyl-carrier protein] reductase: AA650_15370, AA650_16595.
11) (3R)-3-Hydroxyoctanoyl-[acyl-carrier protein] => trans-Oct-2-enoyl-[acp]. (3R)-3-Hydroxyoctanoyl-[acyl-carrier protein] <=> trans-Oct-2-enoyl-[acp] + H2O (R04537, EC 4.2.1.59). Catalysed by 3-hydroxyacyl-[acyl-carrier-protein] dehydratase: AA650_22285.
12) trans-Oct-2-enoyl-[acp] => Octanoyl-[acp]. Octanoyl-[acp] + NAD+ <=> trans-Oct-2-enoyl-[acp] + NADH + H+ (R04958, EC 1.3.1.9). Catalysed by enoyl-[acyl-carrier protein] reductase I: AA650_08580. Alternatively: Octanoyl-[acp] + NADP+ <=> trans-Oct-2-enoyl-[acp] + NADPH + H+ (R04959, EC 1.3.1.10). Catalysed by enoyl-[acyl-carrier protein] reductase I: AA650_08580.
13) Octanoyl-[acp] + Malonyl-[acyl-carrier protein] => 3-Oxodecanoyl-[acp]. Octanoyl-[acp] + Malonyl-[acyl-carrier protein] <=> 3-Oxodecanoyl-[acp] + CO2 + Acyl-carrier protein (R04960, EC 2.3.1.179). Catalysed by 3-oxoacyl-[acyl-carrier-protein] synthase II: AA650_05130, AA650_25425.
14) 3-Oxodecanoyl-[acp] => (3R)-3-Hydroxydecanoyl-[acyl-carrier protein]. (3R)-3-Hydroxydecanoyl-[acyl-carrier protein] + NADP+ <=> 3-Oxodecanoyl-[acp] + NADPH (R04534, EC 1.1.1.100). Catalysed by 3-oxoacyl-[acyl-carrier protein] reductase: AA650_15370, AA650_16595.
15) (3R)-3-Hydroxydecanoyl-[acyl-carrier protein] => trans-Dec-2-enoyl-[acp]. (3R)-3-Hydroxydecanoyl-[acyl-carrier protein] <=> trans-Dec-2-enoyl-[acp] + H2O (R04535, EC 4.2.1.59). Catalysed by 3-hydroxyacyl-[acyl-carrier-protein] dehydratase: AA650_22285.
16) trans-Dec-2-enoyl-[acp] => Decanoyl-[acp]. Decanoyl-[acp] + NAD+ <=> trans-Dec-2-enoyl-[acp] + NADH + H+ (R04961, EC 1.3.1.9). Catalysed by enoyl-[acyl-carrier protein] reductase I: AA650_08580. Alternatively: Decanoyl-[acp] + NADP+ <=> trans-Dec-2-enoyl-[acp] + NADPH + H+ (R04962, EC 1.3.1.10). Catalysed by enoyl-[acyl-carrier protein] reductase I: AA650_08580.
17) Decanoyl-[acp] + Malonyl-[acyl-carrier protein] => 3-Oxododecanoyl-[acp]. Decanoyl-[acp] + Malonyl-[acyl-carrier protein] <=> 3-Oxododecanoyl-[acp] + CO2 + Acyl-carrier protein (R04963, EC 2.3.1.179). Catalysed by 3-oxoacyl-[acyl-carrier-protein] synthase II: AA650_05130, AA650_25425.
18) 3-Oxododecanoyl-[acp] => (3R)-3-Hydroxydodecanoyl-[acyl-carrier protein]. (3R)-3-Hydroxydodecanoyl-[acyl-carrier protein] + NADP+ <=> 3-Oxododecanoyl-[acp] + NADPH + H+ (R04964, EC 1.1.1.100). Catalysed by 3-oxoacyl-[acyl-carrier protein] reductase: AA650_15370, AA650_16595.
19) (3R)-3-Hydroxydodecanoyl-[acyl-carrier protein] => trans-Dodec-2-enoyl-[acp]. (3R)-3-Hydroxydodecanoyl-[acyl-carrier protein] <=> trans-Dodec-2-enoyl-[acp] + H2O (R04965, EC 4.2.1.59). Catalysed by 3-hydroxyacyl-[acyl-carrier-protein] dehydratase: AA650_22285.
20) trans-Dodec-2-enoyl-[acp] => Dodecanoyl-[acyl-carrier protein]. Dodecanoyl-[acyl-carrier protein] + NAD+ <=> trans-Dodec-2-enoyl-[acp] + NADH + H+ (R04724, EC 1.3.1.9). Catalysed by enoyl-[acyl-carrier protein] reductase I: AA650_08580. Alternatively: Dodecanoyl-[acyl-carrier protein] + NADP+ <=> trans-Dodec-2-enoyl-[acp] + NADPH + H+ (R04725, EC 1.3.1.10). Catalysed by enoyl-[acyl-carrier protein] reductase I: AA650_08580.
21) Dodecanoyl-[acyl-carrier protein] + Malonyl-[acyl-carrier protein] => 3-Oxotetradecanoyl-[acp]. Dodecanoyl-[acyl-carrier protein] + Malonyl-[acyl-carrier protein] <=> 3-Oxotetradecanoyl-[acp] + CO2 + Acyl-carrier protein (R04726, EC 2.3.1.179). Catalysed by 3-oxoacyl-[acyl-carrier-protein] synthase II: AA650_05130, AA650_25425.
22) 3-Oxotetradecanoyl-[acp] => (3R)-3-Hydroxytetradecanoyl-[acyl-carrier protein]. (3R)-3-Hydroxytetradecanoyl-[acyl-carrier protein] + NADP+ <=> 3-Oxotetradecanoyl-[acp] + NADPH + H+ (R04566, EC 1.1.1.100). Catalysed by 3-oxoacyl-[acyl-carrier protein] reductase: AA650_15370, AA650_16595.
23) (3R)-3-Hydroxytetradecanoyl-[acyl-carrier protein] => trans-Tetradec-2-enoyl-[acp]. (3R)-3-Hydroxytetradecanoyl-[acyl-carrier protein] <=> trans-Tetradec-2-enoyl-[acp] + H2O (R04568, EC 4.2.1.59). Catalysed by 3-hydroxyacyl-[acyl-carrier-protein] dehydratase: AA650_22285.
24) trans-Tetradec-2-enoyl-[acp] => Tetradecanoyl-[acp]. Tetradecanoyl-[acp] + NAD+ <=> trans-Tetradec-2-enoyl-[acp] + NADH + H+ (R04966, EC 1.3.1.9). Catalysed by enoyl-[acyl-carrier protein] reductase I: AA650_08580. Alternatively: Tetradecanoyl-[acp] + NADP+ <=> trans-Tetradec-2-enoyl-[acp] + NADPH + H+ (R04967, EC 1.3.1.10). Catalysed by enoyl-[acyl-carrier protein] reductase I: AA650_08580.
25) Tetradecanoyl-[acp] + Malonyl-[acyl-carrier protein] => 3-Oxohexadecanoyl-[acp]. Tetradecanoyl-[acp] + Malonyl-[acyl-carrier protein] <=> 3-Oxohexadecanoyl-[acp] + CO2 + Acyl-carrier protein (R04968, EC 2.3.1.179). Catalysed by 3-oxoacyl-[acyl-carrier-protein] synthase II: AA650_05130, AA650_25425.
26) 3-Oxohexadecanoyl-[acp] => (3R)-3-Hydroxypalmitoyl-[acyl-carrier protein]. (3R)-3-Hydroxypalmitoyl-[acyl-carrier protein] + NADP+ <=> 3-Oxohexadecanoyl-[acp] + NADPH + H+ (R04543, EC 1.1.1.100). Catalysed by 3-oxoacyl-[acyl-carrier protein] reductase: AA650_15370, AA650_16595.
27) (3R)-3-Hydroxypalmitoyl-[acyl-carrier protein] => trans-Hexadec-2-enoyl-[acp]. (3R)-3-Hydroxypalmitoyl-[acyl-carrier protein] <=> trans-Hexadec-2-enoyl-[acp] + H2O (R04544, EC 4.2.1.59). Catalysed by 3-hydroxyacyl-[acyl-carrier-protein] dehydratase: AA650_22285.
28) trans-Hexadec-2-enoyl-[acp] => Hexadecanoyl-[acp]. Hexadecanoyl-[acp] + NAD+ <=> trans-Hexadec-2-enoyl-[acp] + NADH + H+ (R04969, EC 1.3.1.9). Catalysed by enoyl-[acyl-carrier protein] reductase I: AA650_08580. Alternatively: Hexadecanoyl-[acp] + NADP+ <=> trans-Hexadec-2-enoyl-[acp] + NADPH + H+ (R04970, EC 1.3.1.10). Catalysed by enoyl-[acyl-carrier protein] reductase I: AA650_08580.

Fatty acid biosynthesis, initiation (module M00082, complete in this genome)
1) Acetyl-CoA => Malonyl-CoA. ATP + Acetyl-CoA + HCO3- <=> ADP + Orthophosphate + Malonyl-CoA (R00742, EC 6.4.1.2). Catalysed by acetyl-CoA carboxylase, biotin carboxylase subunit: AA650_13855; acetyl-CoA carboxylase carboxyl transferase subunit alpha: AA650_00535; acetyl-CoA carboxylase carboxyl transferase subunit beta: AA650_06200; acetyl-CoA carboxylase biotin carboxyl carrier protein: AA650_19360.
2) Malonyl-CoA => Malonyl-[acyl-carrier protein]. Malonyl-CoA + Acyl-carrier protein <=> CoA + Malonyl-[acyl-carrier protein] (R01626, EC 2.3.1.39). Catalysed by [acyl-carrier-protein] S-malonyltransferase: AA650_07505.
3) From the substrate of step 1: Acetyl-CoA => Acetyl-[acyl-carrier protein]. Reaction R01624. No gene is listed for this step.
4) Acetyl-[acyl-carrier protein] + Malonyl-[acyl-carrier protein] => Acetoacetyl-[acp]. Reaction R04355 (AA650_05130, AA650_25425), as in step 1 of module M00083.
  Alternative to steps 3-4: Acetyl-CoA + Malonyl-[acyl-carrier protein] => Acetoacetyl-[acp]. Acetyl-CoA + Malonyl-[acyl-carrier protein] <=> Acetoacetyl-[acp] + CoA + CO2 (R10707, EC 2.3.1.180). Catalysed by 3-oxoacyl-[acyl-carrier-protein] synthase III: AA650_00120, AA650_07510, AA650_16140.

Further reactions
  Hexadecanoic acid => Palmitoyl-CoA. ATP + Hexadecanoic acid + CoA <=> AMP + Palmitoyl-CoA + Diphosphate (R01280, EC 6.2.1.3). Catalysed by long-chain-fatty-acid---CoA ligase: AA650_02365.
  Hexadecanoyl-[acp] => 3-Oxostearoyl-[acp]. Hexadecanoyl-[acp] + Malonyl-[acyl-carrier protein] <=> 3-Oxostearoyl-[acp] + Acyl-carrier protein + CO2 (R07762, EC 2.3.1.179). Catalysed by 3-oxoacyl-[acyl-carrier-protein] synthase II: AA650_05130, AA650_25425.
  3-Oxostearoyl-[acp] => (3R)-3-Hydroxyoctadecanoyl-[acyl-carrier protein]. 3-Oxostearoyl-[acp] + NADPH + H+ <=> (3R)-3-Hydroxyoctadecanoyl-[acyl-carrier protein] + NADP+ (R07763, EC 1.1.1.100). Catalysed by 3-oxoacyl-[acyl-carrier protein] reductase: AA650_15370, AA650_16595.
  (3R)-3-Hydroxyoctadecanoyl-[acyl-carrier protein] => (2E)-Octadecenoyl-[acp]. (3R)-3-Hydroxyoctadecanoyl-[acyl-carrier protein] <=> (2E)-Octadecenoyl-[acp] + H2O (R07764, EC 2.3.1.-, 4.2.1.-). Catalysed by 3-hydroxyacyl-[acyl-carrier-protein] dehydratase: AA650_22285.
  (2E)-Octadecenoyl-[acp] => Octadecanoyl-[acyl-carrier protein]. (2E)-Octadecenoyl-[acp] + NADH + H+ <=> Octadecanoyl-[acyl-carrier protein] + NAD+ (R07765, EC 1.3.1.9). Catalysed by enoyl-[acyl-carrier protein] reductase I: AA650_08580.
  Malonate => Malonyl-CoA. ATP + Malonate + CoA <=> AMP + Diphosphate + Malonyl-CoA (R12300, EC 6.2.1.76, 6.2.1.-). Catalysed by malonyl-CoA/methylmalonyl-CoA synthetase: AA650_14050.

Modules complete in this genome
  beta-Oxidation, acyl-CoA synthesis (M00086)
  Fatty acid biosynthesis, initiation (M00082)
  Fatty acid biosynthesis, elongation (M00083)
